Cardiolipin Biosynthesis CL(14:0/20:0/20:0/20:0) (SMP0201584)

Organism: Homo sapiens
Category: Metabolite Pathway / Metabolic

Summary
Cardiolipin (CL) is an important component of the inner mitochondrial membrane where it constitutes about 20% of the total lipid composition. It is essential for the optimal function of numerous enzymes that are involved in mitochondrial energy metabolism (Wikipedia). Cardiolipin biosynthesis occurs mainly in the mitochondria, but there also exists an alternative synthesis route for CDP-diacylglycerol that takes place in the endoplasmic reticulum. This second route may supplement this pathway. All membrane-localized enzymes are coloured dark green in the image. First, dihydroxyacetone phosphate (or glycerone phosphate) from glycolysis is used by the cytosolic enzyme glycerol-3-phosphate dehydrogenase [NAD(+)] to synthesize sn-glycerol 3-phosphate. Second, the mitochondrial outer membrane enzyme glycerol-3-phosphate acyltransferase esterifies an acyl-group to the sn-1 position of sn-glycerol 3-phosphate to form 1-acyl-sn-glycerol 3-phosphate (lysophosphatidic acid or LPA). Third, the enzyme 1-acyl-sn-glycerol-3-phosphate acyltransferase converts LPA into phosphatidic acid (PA or 1,2-diacyl-sn-glycerol 3-phosphate) by esterifying an acyl-group to the sn-2 position of the glycerol backbone. PA is then transferred to the inner mitochondrial membrane to continue cardiolipin synthesis. Fourth, magnesium-dependent phosphatidate cytidylyltransferase catalyzes the conversion of PA into CDP-diacylglycerol. Fifth, CDP-diacylglycerol--glycerol-3-phosphate 3-phosphatidyltransferase synthesizes phosphatidylglycerophosphate (PGP). Sixth, phosphatidylglycerophosphatase and protein-tyrosine phosphatase dephosphorylates PGP to form phosphatidylglycerol (PG). Last, cardiolipin synthase catalyzes the synthesis of cardiolipin by transferring a phosphatidyl group from a second CDP-diacylglycerol to PG. It requires a divalent metal cation cofactor.

Reactions among these elements
1. Dihydroxyacetone phosphate + NADH => Glycerol 3-phosphate + NAD; catalysed by Glycerol-3-phosphate dehydrogenase [NAD(+)], cytoplasmic (GPD1)
2. CDP-DG(14:0/20:0) + Glycerol 3-phosphate => PGP(14:0/20:0) + Cytidine monophosphate; catalysed by CDP-diacylglycerol--glycerol-3-phosphate 3-phosphatidyltransferase, mitochondrial
3. Tetradecanoyl-CoA  + Glycerol 3-phosphate => Coenzyme A + LysoPA(14:0/0:0); catalysed by Glycerol-3-phosphate acyltransferase (GPAM), glycerol-3-phosphate acyltransferase
4. LysoPA(14:0/0:0) + Eicosanoyl-CoA => Coenzyme A + PA(14:0/20:0); catalysed by 1-Acyl-sn-glycerol-3-phosphate acyltransferase epsilon

Proteins
Glycerol-3-phosphate dehydrogenase [NAD(+)], cytoplasmic (GPD1, P21695); 1-Acyl-sn-glycerol-3-phosphate acyltransferase epsilon (AGPAT5, Q9NUQ2); Phosphatidate cytidylyltransferase 2 (CDS2, O95674); CDP-diacylglycerol--glycerol-3-phosphate 3-phosphatidyltransferase, mitochondrial (PGS1, Q32NB8); Phosphatidylglycerophosphatase and protein-tyrosine phosphatase 1 (PTPMT1, Q8WUK0); Cardiolipin synthase (CRLS1, Q9UJA2); Glycerol-3-phosphate acyltransferase

Genes in the diagram
GPAM

Metabolites
CDP-DG(14:0/20:0); CDP-DG(20:0/20:0); CL(14:0/20:0/20:0/20:0); Coenzyme A; Cytidine monophosphate; Cytidine triphosphate; Dihydroxyacetone phosphate; Eicosanoyl-CoA; Glycerol 3-phosphate; Hydrogen Ion; LysoPA(14:0/0:0); NAD; NADH; PA(14:0/20:0); PG(16:0/16:0); PGP(14:0/20:0); Phosphate; Pyrophosphate; Tetradecanoyl-CoA ; Water

References
PMID 16678169, PMID 21173190, PMID 22409430, PMID 16460752, PMID 24549054, PMID 7772607, PMID 14702039, PMID 17974005